AGORA2 Clostridioides difficile QCD 23m63: Pyruvate metabolism
Organism: Clostridioides difficile QCD 23m63
24 reactions and 40 genes.

1. aldehyde dehydrogenase (aminoacetaldehyde, nad[c]), EC 1.2.1.3
   Aminoacetaldehyde + H2O + NAD+ <=> Glycine + 2 H+ + NADH  (cytosol)
   Genes: QAE_RS0210850 or WP_003423391.1
   MetaNetX MNXR27865

2. acetate kinase, EC 2.7.2.1
   Acetate + ATP <=> Acetyl phosphate + ADP  (cytosol)
   Genes: WP_003419109.1 or QAE_RS0205710
   MetaNetX MNXR390

3. phosphotransacetylase, EC 2.3.1.8
   Acetyl-CoA + phosphate <=> Acetyl phosphate + CoA  (cytosol)
   MetaNetX MNXR4502

4. (R)-Acetoin racemase
   (R)-Acetoin <=> (S)-Acetoin  (cytosol)
   Genes: QAE_RS0211340 or QAE_RS0215180 or WP_003416271.1 or QAE_RS0212675 or WP_003423131.1

5. alcohol dehydrogenase (glycerol), EC 1.1.1.1
   D-Glyceraldehyde + H+ + NADH <=> Glycerol + NAD+  (cytosol)
   Genes: QAE_RS0211455 or QAE_RS0214575 or QAE_RS0201660 or QAE_RS0201740 or WP_003422425.1 or QAE_RS0215160 or WP_009904828.1
   MetaNetX MNXR68334

6. alcohol dehydrogenase Propanal
   H+ + NADH + Propanal <=> NAD+ + 1-Propanol  (cytosol)
   Genes: QAE_RS0201475

7. D-Lactate dehydrogenase irreversible, EC 1.1.2.4, 1.1.2.5
   2 Ferricytochrome c + D-lactate => 2 Ferrocytochrome C + 2 H+ + Pyruvate  (cytosol)
   Genes: QAE_RS0201865
   MetaNetX MNXR68632

8. 2-Hydroxyethylenedicarboxylate carboxy-lyase (pyruvate-forming)
   CO2 + Pyruvate <=> enol-Oxaloacetate + H+  (cytosol)
   Genes: WP_003416436.1

9. 2-Hydroxyethylenedicarboxylate hydro-lyase
   enol-Oxaloacetate <=> Acetylenedicarboxylate + H2O  (cytosol)
   Genes: WP_003421299.1

10. acetylenedicarboxylate carboxy-lyase (pyruvate-forming)
   Acetylenedicarboxylate + H2O + H+ <=> CO2 + Pyruvate  (cytosol)
   Genes: WP_003421299.1

11. D-Lactate Dehydrogenase, EC 1.1.1.28
   D-lactate + NAD+ <=> H+ + NADH + Pyruvate  (cytosol)
   Genes: QAE_RS0201865 or QAE_RS0201865
   Rhea 16372; KEGG R00704; MetaNetX MNXR101037

12. pyruvate formate lyase, EC 2.3.1.54
   CoA + Pyruvate => Acetyl-CoA + Formate  (cytosol)
   Genes: (QAE_RS0203845 or QAE_RS0216110 or QAE_RS0205395 or QAE_RS0200995) or (QAE_RS0205400 or QAE_RS0201005 or QAE_RS0203840 or QAE_RS0216115)
   MetaNetX MNXR4175

13. acetaldehyde dehydrogenase (acetylating), EC 1.2.1.10
   Acetaldehyde + CoA + NAD+ <=> Acetyl-CoA + H+ + NADH  (cytosol)
   Genes: QAE_RS0211455 or QAE_RS0201740
   MetaNetX MNXR353

14. Acetyl-CoA:carbon-dioxide ligase (ADP-forming), EC 6.4.1.2
   Acetyl-CoA + Carboxybiotin-carboxyl-carrier protein => Holocarboxylase (biotin covalent bound to Lys residue of apoC) + Malonyl-CoA  (cytosol)
   Genes: QAE_RS0209315 and QAE_RS0209310
   MetaNetX MNXR48676

15. Pyruvate-flavodoxin oxidoreductase (EC 1.2.7.-), EC 1.2.7.1
   Acetyl-CoA + CO2 + Reduced ferredoxin <=> CoA + Oxidized ferredoxin + H+ + Pyruvate  (cytosol)
   Genes: QAE_RS0213200
   MetaNetX MNXR84837

16. S lactate acetaldehyde lyase formate forming
   L-lactate => Acetaldehyde + Formate  (cytosol)
   Genes: QAE_RS0207430

17. Lactaldehyde reductase (glycolaldehyde)
   glycolaldehyde + H+ + NADH <=> 1,2-Ethanediol + NAD+  (cytosol)
   Genes: WP_003422584.1
   MetaNetX MNXR14888

18. D-lactate dehydrogenase, EC 1.1.2.4
   D-lactate + Ubiquinone-8 => Pyruvate + Ubiquinol-8  (cytosol)
   Genes: QAE_RS0201865
   MetaNetX MNXR69308

19. L-Lactate dehydrogenase, irreversible
   2 Ferricytochrome c + L-lactate => 2 Ferrocytochrome C + 2 H+ + Pyruvate  (cytosol)
   Genes: QAE_RS0210630 or WP_003424578.1

20. L-Lactate dehydrogenase (ubiquinone), EC 1.1.2.3
   L-lactate + Ubiquinone-8 => Pyruvate + Ubiquinol-8  (cytosol)
   Genes: WP_003424578.1 or QAE_RS0210630
   MetaNetX MNXR55668

21. L-Lactate dehydrogenase (menaquinone), EC 1.1.2.3
   L-lactate + Menaquinone 8 => Menaquinol 8 + Pyruvate  (cytosol)
   Genes: WP_003424578.1 or QAE_RS0210630
   MetaNetX MNXR69304

22. Malic Enzyme (NADP), EC 1.1.1.40
   L-malate + NADP+ => CO2 + NADPH + Pyruvate  (cytosol)
   Genes: QAE_RS0204695
   Rhea 18256; KEGG R00216; MetaNetX MNXR101443

23. Methylglyoxal Synthase, EC 4.2.3.3
   Dihydroxyacetone phosphate => methylglyoxal + phosphate  (cytosol)
   Genes: QAE_RS0205600 or WP_003419061.1
   Rhea 17940; KEGG R01016; MetaNetX MNXR101551

24. Lactoylglutathione Lyase, EC 4.4.1.5
   Reduced glutathione + methylglyoxal => (R)-S-lactoylglutathionate(1-)  (cytosol)
   Genes: KNZ77_RS05530 or QAE_RS0205505
   Rhea 19072; KEGG R02530; MetaNetX MNXR100355